Phosphatidylethanolamine Biosynthesis PE(18:2(9Z,12Z)/18:1(9Z)) (SMP0015294, PW016166)

Organism: Homo sapiens
Category: Metabolite Pathway / Metabolic

Description
Phosphatidylethanolamines (PE) are a class of phospholipids that incorporate a phosphoric acid headgroup into a diacylglycerol backbone. They are the second most abundant phospholipid in eukaryotic cell membranes, and contrary to phosphatidylcholine, it is concentrated with phosphatidylserine in the cell membrane's inner leaflet. In Homo sapiens, there exist two phosphatidylethanolamine biosynthesis pathways. In the visualization, all enzymes that are dark green in colour are membrane-localized. The first pathway synthesizes phosphatidylethanolamine from ethanolamine via the Kennedy pathway. First, the cytosol-localized enzyme choline/ethanolamine kinase catalyzes the conversion of choline into phosphocholine. Second, choline-phosphate cytidylyltransferase, localized to the endoplasmic reticulum membrane, catalyzes the conversion of phosphocholine to CDP-choline. Last, choline/ethanolaminephosphotransferase catalyzes phosphatidylcholine biosynthesis from CDP-choline. It requires either magnesium or manganese ions as cofactors. Phosphatidylethanolamine is also synthesized from phosphatidylserine at the mitochondrial inner membrane by phosphatidylserine decarboxylase. Phosphatidylserine, itself, is synthesized using a base-exchange reaction with phosphatidylcholine. This reaction is catalyzed by phosphatidylserine synthase which is located in the endoplasmic reticulum membrane.

Proteins
Phosphatidylserine synthase 1 (PTDSS1, P48651); Phosphatidylserine decarboxylase proenzyme (PISD, Q9UG56); Ethanolamine-phosphate cytidylyltransferase (PCYT2, Q99447); Choline/ethanolaminephosphotransferase 1 (CEPT1, Q9Y6K0); Choline kinase alpha (CHKA, P35790)

Metabolites
Adenosine diphosphate; Adenosine triphosphate; CDP-Ethanolamine; Carbon dioxide; Choline; Cytidine monophosphate; Cytidine triphosphate; DG(18:2(9Z,12Z)/18:1(9Z)/0:0); Ethanolamine; Hydrogen Ion; L-Serine; O-Phosphoethanolamine; PC(18:2(9Z,12Z)/18:1(9Z)); PE(18:2(9Z,12Z)/18:1(9Z)); PS(18:2(9Z,12Z)/18:1(9Z)); Pyrophosphate

Reactions and transport
1. Ethanolamine + Adenosine triphosphate => Adenosine diphosphate + Hydrogen Ion + O-Phosphoethanolamine; enzyme: Choline kinase alpha (CHKA); EC 2.7.1.82
2. Cytidine triphosphate + O-Phosphoethanolamine => CDP-Ethanolamine + Pyrophosphate; enzyme: Ethanolamine-phosphate cytidylyltransferase (PCYT2); EC 2.7.7.14
3. CDP-Ethanolamine + DG(18:2(9Z,12Z)/18:1(9Z)/0:0) => Cytidine monophosphate + PE(18:2(9Z,12Z)/18:1(9Z)); enzyme: Choline/ethanolaminephosphotransferase 1 (CEPT1)
4. L-Serine + PC(18:2(9Z,12Z)/18:1(9Z)) => Choline + PS(18:2(9Z,12Z)/18:1(9Z)); enzyme: Phosphatidylserine synthase 1 (PTDSS1); EC 2.7.8.-
5. PS(18:2(9Z,12Z)/18:1(9Z)) => PE(18:2(9Z,12Z)/18:1(9Z)) + Carbon dioxide; enzyme: Phosphatidylserine decarboxylase proenzyme (PISD)

Linked pathways
Phosphatidylcholine Biosynthesis via PC(18:2(9Z,12Z)/18:1(9Z))

References
PMID 22791820, PMID 10893425, PMID 19915674, PMID 1618328, PMID 16554811, PMID 15489334, PMID 9083101, PMID 14702039